MetaCyc:trans-lycopene biosynthesis II (oxygenic phototrophs and green sulfur bacteria) in an organism or community that the file does not name
Subsystem of Model Exported from COBRA Toolbox (emilpaulitz/PCM), a genome-scale metabolic model of an organism or community that the file does not name. It holds 3 reactions and 2 genes.

- 7,9,7',9'-tetracis-Lycopene + 8.28144 prot_Q9M9Y8 → Lycopene in the chloroplast. 7,9,7',9'-tetracis-lycopene cis-trans-isomerase (EC 5.2.1.13), encoded by At1g06820. Imported from aragem model, gpr from Uniprot
- 9,15,9'-tricis-zeta-Carotene + 1.42176 prot_Q9SAC0 → 9,9'-dicis-zeta-Carotene in the chloroplast. 9,15,9'-tricis-zeta-carotene cis-trans-isomerase (EC 5.2.1.12), encoded by At1g10830.
- 9,9'-dicis-zeta-Carotene + 1.42176 prot_Q9SAC0 → 9,15,9'-tricis-zeta-Carotene in the chloroplast. 9,15,9'-tricis-zeta-carotene cis-trans-isomerase (reversible) (EC 5.2.1.12), encoded by At1g10830.